# De Novo Triacylglycerol Biosynthesis TG(i-21:0/16:0/i-24:0) (SMP0104048, PW105088)

Organism: Mus musculus
Category: Metabolic

## Summary
A triglyceride (TG, triacylglycerol, TAG, or triacylglyceride) is an ester derived from glycerol and three fatty acids. Triglycerides are the main constituents of body fat in humans and other animals, as well as vegetable fat. They are also present in the blood to enable the bidirectional transference of adipose fat and blood glucose from the liver, and are a major component of human skin oils (Wikipedia). De novo biosynthesis of triglycerides is also known as the phosphatidic acid pathway, and it is mainly associated with the liver and adipose tissue. All membrane-localized enzymes are coloured dark green in the image. First, dihydroxyacetone phosphate (or glycerone phosphate) from glycolysis is used by the cytosolic enzyme glycerol-3-phosphate dehydrogenase [NAD(+)] to synthesize sn-glycerol 3-phosphate. Second, the mitochondrial outer membrane enzyme glycerol-3-phosphate acyltransferase esterifies an acyl-group to the sn-1 position of sn-glycerol 3-phosphate to form 1-acyl-sn-glycerol 3-phosphate (lysophosphatidic acid or LPA). The next three steps are localized to the endoplasmic reticulum membrane. The enzyme 1-acyl-sn-glycerol-3-phosphate acyltransferase converts LPA into phosphatidic acid (1,2-diacyl-sn-glycerol 3-phosphate) by esterifying an acyl-group to the sn-2 position of the glycerol backbone. Next, magnesium-dependent phosphatidate phosphatase catalyzes the conversion of phosphatidic acid into diacylglycerol. Last, the enzyme diacylglycerol O-acyltransferase synthesizes triacylglycerol from diacylglycerol and a fatty acyl-CoA.

## Proteins
Diacylglycerol O-acyltransferase 1 (Dgat1, Q9Z2A7); Glycerol-3-phosphate acyltransferase 1, mitochondrial (Gpam, Q61586); Phosphatidate phosphatase LPIN1 (Lpin1, Q91ZP3); 1-acyl-sn-glycerol-3-phosphate acyltransferase beta (Agpat2, Q8K3K7); Glycerol-3-phosphate dehydrogenase [NAD(+)], cytoplasmic (Gpd1, P13707)

## Metabolites
Coenzyme A; DG(i-21:0/16:0/0:0); Dihydroxyacetone phosphate; Glycerol 3-phosphate; Hydrogen Ion; Isoheneicosanoyl-CoA; Isotetracosanoyl-CoA; LPA(i-21:0/0:0); NAD; NADH; PA(i-21:0/16:0); Palmityl-CoA; Phosphate; TG(i-21:0/16:0/i-24:0); Water

## Reactions
1. NADH + Dihydroxyacetone phosphate + Hydrogen Ion => NAD + Glycerol 3-phosphate; enzyme: Glycerol-3-phosphate dehydrogenase [NAD(+)], cytoplasmic (Gpd1)
2. Isoheneicosanoyl-CoA + Glycerol 3-phosphate => Coenzyme A + LPA(i-21:0/0:0); enzyme: Glycerol-3-phosphate acyltransferase 1, mitochondrial (Gpam)
3. Transport: LPA(i-21:0/0:0) [Mitochondrial Outer Membrane] => LPA(i-21:0/0:0) [Endoplasmic Reticulum Membrane]
4. Palmityl-CoA + LPA(i-21:0/0:0) => Coenzyme A + PA(i-21:0/16:0); enzyme: 1-acyl-sn-glycerol-3-phosphate acyltransferase beta (Agpat2)
5. Water + PA(i-21:0/16:0) => DG(i-21:0/16:0/0:0) + Phosphate; enzyme: Phosphatidate phosphatase LPIN1 (Lpin1)
6. Isotetracosanoyl-CoA + DG(i-21:0/16:0/0:0) => Coenzyme A + TG(i-21:0/16:0/i-24:0); enzyme: Diacylglycerol O-acyltransferase 1 (Dgat1)

## Linked pathways
Glycolysis via Dihydroxyacetone phosphate